MegaModel for ASV00002 from 166 GCFs (ModelSEED/ProjectNotebooks), a genome-scale metabolic model of an organism or community that the file does not name: subsystems with one or two reactions
The model file names no subsystems; reactions are grouped by the subsystem or pathway that their identifiers have in BiGG, VMH, KEGG or MetaCyc, so a group may be only a fragment of its pathway.

1. 4-oxalocrotonate tautomerase, EC 5.3.2.6
   2-Hydroxymuconate <-> 4-Oxalocrotonate  (cytosol)
   Genes: EFSG_RS16595 or WP_002287649.1
Subsystem: Benzoate degradation

1. 3-Hydroxy-L-Tyrosine Carboxy-Lyase, EC 4.1.1.28
   L-dopa + H+ -> Dopamine + CO2  (cytosol)
   Genes: 565659.3.2420.peg
2. L-Tyrosine Carboxy-Lyase, EC 4.1.1.25, 4.1.1.28
   H+ + L-tyrosine -> CO2 + Tyramine  (cytosol)
   Genes: 565659.3.2420.peg
Subsystem: Tyrosine metabolism

1. 5aizc decarboxylase, EC 4.1.1.21
   5-amino-1-(5-phospho-D-ribosyl)imidazole-4-carboxylate + H+ -> 5-amino-1-(5-phospho-D-ribosyl)imidazole + CO2  (cytosol)
   Genes: (EFSG_RS11695 and EFSG_RS11690) or EFSG_RS11690 or EFSG_RS11695 or WP_002286400.1
Subsystem: Purine catabolism

1. Salicin 6 phosphate glucohydrolase, EC 3.2.1.86
   H2O + Salicin 6-phosphate -> beta-D-glucose 6-phosphate + 2-(Hydroxymethyl)phenol  (cytosol)
   Genes: EFSG_RS07970 or WP_002308762.1 or WP_002308322.1 or WP_002309643.1 or EFSG_RS06725 or EFSG_RS15090 or EFSG_RS07965 or WP_002308640.1 or WP_002308287.1 or EFSG_RS08535 or WP_002294946.1 or EFSG_RS15090 or EFSG_RS07965 or WP_002308640.1 or WP_002308287.1 or EFSG_RS08535 or WP_002294946.1 or EFSG_RS07970 or WP_002308322.1 or WP_002308762.1 or WP_002309643.1 or EFSG_RS06725
2. pyruvatethiamin diphosphate acetaldehydetransferase, EC 2.2.1.6
   Thiamine diphosphate + H+ + Pyruvate -> Hydroxy ethyl Thiamin diphosphate + CO2  (cytosol)
   Genes: EFSG_RS08665 or (EFSG_RS11585 and EFSG_RS11580) or WP_002308803.1
Subsystem: Energy Production and Conversion

1. Acetoacetyl Coenzyme A:Acetate Coa-Transferase, EC 6.2.1.16
   Acetoacetate + ATP + CoA -> Acetoacetyl-CoA + AMP + Diphosphate  (cytosol)
   Genes: unknown gene and EFSG_RS10710
Subsystem: Propanoate metabolism

1. N-Acetylglucosamine Kinase, EC 2.7.1.59
   N-acetyl-D-glucosamine + ATP -> N-acetyl-D-glucosamine 6-phosphate(2-) + ADP + H+  (cytosol)
Subsystem: Murein Recycling

1. acetolactate decarboxylase, EC 4.1.1.5
   (S)-2-Acetolactate + H+ -> (R)-Acetoin + CO2  (cytosol)
   Genes: WP_002308805.1 or EFSG_RS08670
Subsystem: Carbohydrate Metabolism

1. acetoin dehydrogenase complex, EC 2.3.1.190
   (R)-Acetoin + CoA + NAD+ <-> Acetaldehyde + Acetyl-CoA + H+ + NADH  (cytosol)
Subsystem: Butanoate metabolism

1. 2 aminoethylphosphonate pyruvate transaminase, EC 2.6.1.37
   (2-Aminoethyl)phosphonate + Pyruvate -> L-alanine + Phosphonoacetaldehyde  (cytosol)
   Genes: EFSG_RS09030
Subsystem: Phosphonate and phosphinate metabolism

1. ATP synthase (four protons for one ATP), EC 3.6.3.14
   ADP [cytosol] + 4 H+ [extracellular space] + phosphate [cytosol] -> ATP [cytosol] + H2O [cytosol] + 3 H+ [cytosol]
   Genes: unknown genes and EFSG_RS07665 and unknown gene and EFSG_RS07675 and EFSG_RS07655 and unknown gene and EFSG_RS07670 and EFSG_RS07660
Subsystem: Respiration

1. biotin-carboxyl-carrier-protein:carbon-dioxide ligase (ADP-forming)
   Holocarboxylase (biotin covalent bound to Lys residue of apoC) + ATP + Bicarbonate -> ADP + Carboxybiotin-carboxyl-carrier protein + H+ + phosphate  (cytosol)
   Genes: (EFSG_RS16510 and EFSG_RS16520 and unknown gene and EFSG_RS17400) or WP_002316201.1
Subsystem: Biotin metabolism

1. Carbamate kinase, EC 2.7.2.2
   ATP + CO2 + Ammonium <-> ADP + Carbamoyl phosphate + 2 H+  (cytosol)
   Genes: WP_002308890.1 or EFSG_RS09015
2. Carboxylic Acid Dissociation, EC 4.2.1.1
   CO2 + H2O <-> H+ + Bicarbonate  (cytosol)
   Genes: WP_002309300.1
Subsystem: Nitrogen metabolism

1. cellobiose transport via PEPPyr PTS
   cellobiose [extracellular space] + Phosphoenolpyruvate [cytosol] -> 6-Phospho-beta-D-glucosyl-(1,4)-D-glucose [cytosol] + Pyruvate [cytosol]
   Genes: ((EFSG_RS18505 or EFSG_RS17725 or EFSG_RS16065) and (EFSG_RS12340 or EFSG_RS18515 or EFSG_RS06830 or EFSG_RS12705 or EFSG_RS17710 or EFSG_RS12575 or EFSG_RS06735 or EFSG_RS17730 or EFSG_RS16070 or EFSG_RS14710 or EFSG_RS08525 or EFSG_RS14730)) or EFSG_RS16060 or EFSG_RS07745 or EFSG_RS18495 or EFSG_RS17720
Subsystem: Transport, Inner Membrane

1. Deoxyadenosine Kinase, EC 2.7.1.145, 2.7.1.74, 2.7.1.76
   2-deoxyadenosine + ATP -> dAMP(2-) + ADP + H+  (cytosol)
   Genes: (EFSG_RS06815 or EFSG_RS18385 or EFSG_RS12835) and (EFSG_RS06815 or EFSG_RS18385 or WP_029680917.1 or WP_002309721.1 or EFSG_RS12835 or WP_002293604.1)
2. Nucleoside-Diphosphate Kinase (ATP:IDP), EC 2.7.4.6
   ATP + IDP(3-) <-> ADP + ITP(3-)  (cytosol)
   Genes: EFSG_RS06865 or WP_002308328.1
Subsystem: Purine metabolism

1. 1,4-dihydroxy-2-naphthoate polyprenyltransferase, EC 2.5.1.74
   2-Demethylmenaquinone 7 + CO2 + NADH + Diphosphate -> all-trans-Heptaprenyl diphosphate + 1,4-Dihydroxy-2-naphthoate + NAD+  (cytosol)
Subsystem: Coenzymes and prosthetic groups

1. 1,4-dihydroxy-2-naphthoyl-CoA synthase
   O-Succinylbenzoyl-CoA + H+ -> 1,4-Dihydroxy-2-naphthoyl-CoA + H2O  (cytosol)
Subsystem: Vitamins and Cofactor Biosynthesis

1. NAD dependent dihydoorotic acid dehydrogenase
   (S)-dihydroorotate + NAD+ -> H+ + NADH + Orotate  (cytosol)
   Genes: 565659.3.714_11.peg or 565659.3.715_10.peg
2. pyrimidine nucleoside phosphorylase cytosine, EC 2.4.2.2
   cytosine + alpha-D-Ribose 1-phosphate <-> Cytidine + phosphate  (cytosol)
   Genes: EFSG_RS13780 or WP_002309849.1
Subsystem: Pyrimidine catabolism

1. Fatty-Acid- Coenzyme A Ligase (Hexadecenoate)
   Hexadecenoate (n-C16:1) + ATP + CoA <-> Hexadecenoyl-CoA (n-C16:1CoA) + AMP + Diphosphate  (cytosol)
   Genes: EFSG_RS10710
Subsystem: Fatty acid activation

1. Ferroxidase, EC 1.16.3.1
   4 Fe2+ + 4 H+ + O2 -> 4 Fe3+ + 2 H2O  (cytosol)
   Genes: EFSG_RS17350 or EFSG_RS17640
Subsystem: Porphyrin and chlorophyll metabolism

1. frdo, EC 1.18.1.2
   Reduced ferredoxin + NADP+ -> Oxidized ferredoxin + H+ + NADPH  (cytosol)
   Genes: WP_002310191.1
Subsystem: Respiratory chain

1. Farnesyltranstransferase, EC 2.5.1.29
   Farnesyl diphosphate + Isopentenyl diphosphate -> 2-trans,6-trans,10-trans-geranylgeranyl diphosphate(3-) + Diphosphate  (cytosol)
   Genes: EFSG_RS17455 or EFSG_RS17460
2. Hydroxymethylglutaryl CoA synthase, EC 2.3.3.10
   Hydroxymethylglutaryl-CoA + CoA + H+ <-> Acetoacetyl-CoA + Acetyl-CoA + H2O  (cytosol)
   Genes: WP_002309630.1 or EFSG_RS12285
Subsystem: Cholesterol metabolism

1. Farnesyltranstransferase (Trans, Trans, Cis-Geranylgeranyl Diphosphate-Generating), EC 2.5.1.-
   Farnesyl diphosphate + Isopentenyl diphosphate -> trans,trans,cis-Geranylgeranyl diphosphate + Diphosphate  (cytosol)
   Genes: EFSG_RS09060
Subsystem: N-Glycan biosynthesis

1. glycerol-3-phosphate cytidylyltransferase, EC 2.7.7.39
   CTP + Glycerol 3-phosphate + H+ -> CDPglycerol + Diphosphate  (cytosol)
2. trans-hexaprenyltranstransferase, EC 2.5.1.30
   all-trans-Hexaprenyl diphosphate + Isopentenyl diphosphate -> all-trans-Heptaprenyl diphosphate + Diphosphate  (cytosol)
   Genes: EFSG_RS17460 and EFSG_RS17455
Subsystem: Teichoic acid biosynthesis

1. B-galactosidase (Lactulose)
   Lactulose + H2O -> D-Galactose + D-Fructose  (cytosol)
   Genes: 565659.3.1763_15.peg or 565659.3.453_13.peg or 565659.3.454_14.peg
Subsystem: Heparan sulfate degradation

1. phosphoribosylglycinamide synthetase, EC 6.3.4.13
   ATP + Glycine + 5-Phospho-beta-D-ribosylamine -> ADP + N1-(5-Phospho-D-ribosyl)glycinamide + H+ + phosphate  (cytosol)
   Genes: 565659.3.888.peg
2. phosphoribosylglycinamide formyltransferase, irreversible, EC 2.1.2.2
   N1-(5-Phospho-D-ribosyl)glycinamide + 10-Formyltetrahydrofolate -> N2-Formyl-N1-(5-phospho-D-ribosyl)glycinamide + H+ + 5,6,7,8-Tetrahydrofolate  (cytosol)
   Genes: 565659.3.890_3.peg
Subsystem: Purine synthesis

1. glycine cleavage complex, EC 2.1.2.10
   S-Aminomethyldihydrolipoylprotein + 5,6,7,8-Tetrahydrofolate -> Dihydrolipolprotein + 5,10-Methylenetetrahydrofolate + Ammonium  (cytosol)
   Genes: (EFSG_RS06555 and unknown gene) or WP_002309479.1 or EFSG_RS11645
Subsystem: One carbon pool by folate

1. glutamine synthetase (uaagmda), EC 6.3.1.2
   Undecaprenyl-diphospho-N-acetylmuramoyl-(N-acetylglucosamine)-L-ala-D-glu-meso-2,6-diaminopimeloyl-D-ala-D-ala + ATP + Ammonium -> Undecaprenyl-diphospho-N-acetylmuramoyl-(N-acetylglucosamine)-L-alanyl-D-glutaminyl-meso-2,6-diaminopimeloyl-D-alanyl-D-alanine + ADP + H+ + phosphate  (cytosol)
   Genes: EFSG_RS15590
Subsystem: Peptidoglycan biosynthesis

1. 4-aminobutyrate/glutamate antiport
   4-Aminobutanoate [cytosol] + L-glutamate [extracellular space] <-> 4-Aminobutanoate [extracellular space] + L-glutamate [cytosol]
   Genes: EFSG_RS12685 or EFSG_RS10425
Subsystem: Putative Transporters

1. Hydrolysis of Glycylphenylalanine, EC 3.4.11.2
   Glycylphenylalanine + H2O <-> L-phenylalanine + Glycine  (cytosol)
   Genes: EFSG_RS16125 or EFSG_RS15880 or EFSG_RS15305
Subsystem: Alternate Carbon and Nitrogen source, Dipeptide Metabolism

1. glutathione disulfide reductase, EC 1.8.1.7
   2 Reduced glutathione + NADP+ <-> Oxidized glutathione + H+ + NADPH  (cytosol)
   Genes: WP_002309525.1 or EFSG_RS17565
Subsystem: Glutathione metabolism

1. histidinol-phosphatase, EC 3.1.3.15
   L-Histidinol phosphate + H2O -> L-Histidinol + phosphate  (cytosol)
   Genes: 565659.3.1497_11.peg
2. Phosphoribosylpyrophosphate Synthetase, EC 2.7.6.1
   ATP + alpha-D-Ribose 5-phosphate <-> AMP + H+ + 5-Phospho-alpha-D-ribose 1-diphosphate  (cytosol)
   Genes: WP_002287347.1 or WP_002308208.1 or EFSG_RS16865 or EFSG_RS06430
Subsystem: Histidine metabolism

1. Cystathionine Gamma-Lyase, EC 4.4.1.1
   selenomethionine + H2O <-> Methaneselenol + 2-Oxobutanoate + Ammonium  (cytosol)
   Genes: 565659.3.3.peg
Subsystem: Selenoamino acid metabolism

1. L-arogenate:2-oxoglutarate aminotransferase, EC 2.6.1.57
   L-Arogenate + Oxaloacetate <-> L-aspartate + Prephenate  (cytosol)
   Genes: 565659.3.163_21.peg or 565659.3.17_18.peg or 565659.3.1715_16_21.peg or 565659.3.1715_16_21.peg or 565659.3.785_21.peg
Subsystem: Phenylalanine metabolism

1. malic enzyme (NAD), EC 1.1.1.38
   L-malate + NAD+ -> CO2 + NADH + Pyruvate  (cytosol)
   Genes: EFSG_RS07320
2. Inorganic Diphosphatase, EC 3.6.1.1
   H2O + Diphosphate -> H+ + 2 phosphate  (cytosol)
   Genes: WP_002309544.1 or EFSG_RS11920
Subsystem: Anaplerotic Reactions

1. Myo-Inositol 3-Phosphatase, EC 3.1.3.25
   1D-myo-inositol 3-phosphate(2-) + H2O -> myo-inositol + phosphate  (cytosol)
   Genes: EFSG_RS11555
2. Myo-Inositol 4-Phosphatase, EC 3.1.3.25
   1D-myo-inositol 4-phosphate(2-) + H2O -> myo-inositol + phosphate  (cytosol)
   Genes: EFSG_RS11555
Subsystem: Inositol phosphate metabolism

1. NAD kinase (dTTP), EC 2.7.1.23
   dTTP + NAD+ -> dTDP + H+ + NADP+  (cytosol)
   Genes: EFSG_RS14405 or WP_002309983.1
Subsystem: Nucleotides and nucleic acids

1. NAPRTase, EC 2.4.2.11
   H+ + Nicotinate + 5-Phospho-alpha-D-ribose 1-diphosphate -> Nicotinate D-ribonucleotide + Diphosphate  (cytosol)
   Genes: WP_002310055.1 or EFSG_RS14785
Subsystem: Nicotinate and nicotinamide metabolism

1. 2-oxoisovalerate dehydrogenase (acylating; 4-methyl-2-oxopentaoate), EC 1.2.1.25
   4-methyl-2-oxopentanoate + CoA + NAD+ <-> CO2 + Isovaleryl-CoA + NADH  (cytosol)
2. 2-oxoisovalerate dehydrogenase (acylating; 3-methyl-2-oxopentanoate), EC 1.2.1.25
   3-methyl-2-oxopentanoate + CoA + NAD+ -> 2-methylbutanoyl-CoA(4-) + CO2 + NADH  (cytosol)
Subsystem: Valine, leucine and isoleucine degradation

1. Pyridoxine biosynthesis glutamine amidotransferase, EC 2.4.2.-
   Glyceraldehyde 3-phosphate + L-glutamine + D-ribulose 5-phosphate(2-) -> Pyridoxal 5-phosphate + L-glutamate + 3 H2O + H+ + phosphate  (cytosol)
2. ornithine transacetylase, EC 2.3.1.35
   N(2)-acetyl-L-ornithine + L-glutamate <-> N-acetyl-L-glutamate(2-) + Ornithine  (cytosol)
   Genes: 565659.3.1280_17.peg
Subsystem: Amino Acid Metabolism

1. phosphonoacetaldehyde hydrolase, EC 3.11.1.1
   H2O + Phosphonoacetaldehyde -> Acetaldehyde + phosphate  (cytosol)
   Genes: WP_002308893.1 or EFSG_RS09025
Subsystem: aminophosphonate metabolism

1. pyruvate dehydrogenase (dihydrolipoamide) reversible, EC 2.3.1.12
   S-Acetyldihydrolipoamide + CoA <-> dihydrolipoamide + Acetyl-CoA  (cytosol)
   Genes: EFSG_RS11575
Subsystem: Gluconeogenesis

1. 3-Phospho-D-glycerateNAD+ 2-oxidoreductase, EC 1.1.1.95
   3-Phospho-D-glycerate + NAD+ <-> 3-phosphonatooxypyruvate(3-) + H+ + NADH  (cytosol)
   Genes: 565659.3.1824.peg or 565659.3.2055.peg
Subsystem: Glycine, serine, alanine, and threonine metabolism

1. Phosphopantothenate-Cysteine Ligase, EC 6.3.2.-, 6.3.2.5
   D-4-Phosphopantothenate + ATP + L-cysteine -> N-((R)-4-Phosphopantothenoyl)-L-cysteine + AMP + H+ + Diphosphate  (cytosol)
   Genes: EFSG_RS07145 or EFSG_RS07140
Subsystem: CoA Biosynthesis

1. Phosphopantetheine Adenylyltransferase (Ec 2.7.7.3)
   ATP + H+ + Pantetheine 4-phosphate -> Dephospho-CoA + Diphosphate  (cytosol)
   Genes: 565659.3.862_15.peg
Subsystem: COA SYNTHESIS

1. RE1944, EC 2.3.1.65
   Lipoate + ATP <-> lipoyl-AMP(1-) + Diphosphate  (cytosol)
   Genes: EFSG_RS15795
Subsystem: LIPOATE METABOLISM

1. D sorbitol transport via PEPPyr PTS
   Phosphoenolpyruvate [cytosol] + D-glucitol [extracellular space] -> D-Sorbitol 6-phosphate [cytosol] + Pyruvate [cytosol]
   Genes: EFSG_RS14885 and unknown genes and EFSG_RS16450
Subsystem: PEP-dependent transporter

1. Superoxide Dismutase, EC 1.15.1.1
   2 superoxide + 2 H+ -> Hydrogen peroxide + O2  (cytosol)
   Genes: EFSG_RS16325
Subsystem: ROS Detoxification

1. dTDP-4-dehydrorhamnose reductase, reversible, EC 1.1.1.133
   dTDP-4-dehydro-6-deoxy-L-mannose(2-) + H+ + NADPH <-> dTDP-L-rhamnose + NADP+  (cytosol)
   Genes: EFSG_RS16170 or EFSG_RS16170
Subsystem: Lipopolysaccharide biosynthesis

1. tRNA uracil 4-sulfurtransferase
   Adenylyl-[ThiS protein] + S-sulfanylcysteine-[IscS protein] + NADPH <-> HS-[IscS protein] + Thiocarboxy-[ThiS protein] + AMP + NADP+  (cytosol)
   Genes: 565659.3.1897_15.peg
Subsystem: Cofactor biosynthesis: Thiamine (B1)

1. hydrogen peroxide reductase (thioredoxin), EC 1.11.1.7
   Hydrogen peroxide + Reduced thioredoxin -> 2 H2O + Oxidized thioredoxin  (cytosol)
   Genes: WP_002292093.1 or EFSG_RS07410
Subsystem: Cofactor and Prosthetic Group Metabolism

1. Thiamin Pyrophosphokinase (Ec 2.7.6.2)
   ATP + Thiamin -> AMP + H+ + Thiamine diphosphate  (cytosol)
   Genes: EFSG_RS16780
Subsystem: Thiamine metabolism

1. Thioredoxin reductase (EC 1.8.1.9)
   H+ + NADPH + Oxidized thioredoxin <-> NADP+ + Reduced thioredoxin  (cytosol)
   Genes: EFSG_RS15415 or EFSG_RS07975
Subsystem: Sulfur metabolism

1. beta-1,4-N-acetylmannosaminyltransferase, EC 2.4.1.187
   UDP-N-acetyl-D-mannosamine + Undecaprenyl diphospho N-acetyl-glucosamine <-> N-Acetyl-beta-D-mannosaminyl-1,4-N-acetyl-D- glucosaminyldiphosphoundecaprenol + H+ + UDP  (cytosol)
2. UDP-N-acetylglucosamine 1-carboxyvinyltransferase (EC 2.5.1.7)
   Phosphoenolpyruvate + UDP-N-acetyl-alpha-D-glucosamine(2-) <-> UDP-N-acetyl-3-O-(1-carboxyvinyl)-D-glucosamine + phosphate  (cytosol)
   Genes: EFSG_RS15605 or EFSG_RS07685 or WP_002290334.1 or WP_002308580.1
Subsystem: Aminosugar metabolism

1. UDP-N-Acetylglucosamine 4-Epimerase, EC 5.1.3.7
   UDP-N-acetyl-alpha-D-glucosamine(2-) <-> UDP-N-acetyl-D-galactosamine(2-)  (cytosol)
   Genes: EFSG_RS16255 or EFSG_RS08960
Subsystem: Aminosugars metabolism

1. uridine kinase (ITP:Uridine), EC 2.7.1.48
   ITP(3-) + Uridine -> H+ + IDP(3-) + UMP  (cytosol)
   Genes: EFSG_RS13070 or WP_002289751.1
2. DCMP Deaminase, EC 3.5.4.12
   dCMP + H2O + H+ <-> dUMP + Ammonium  (cytosol)
   Genes: EFAEDRAFT_RS09300
Subsystem: Pyrimidine metabolism